Fructose and mannose metabolism in Bifidobacterium animalis lactis AD011
Subsystem of AGORA 1.03 Bifidobacterium animalis lactis AD011, a genome-scale metabolic model of Bifidobacterium animalis lactis AD011. It holds 6 reactions and 4 genes.

- D-Fructose 1-phosphate ⇌ Dihydroxyacetone phosphate + D-Glyceraldehyde in the cytosol. D-Fructose 1-Phosphate D-Glyceraldehyde-3-Phosphate-Lyase (EC 4.1.2.13), encoded by 442563.3.peg.124.
- GDP + proton + D-Mannose 1-phosphate → GDP-alpha-D-mannose(2-) + hydrogenphosphate in the cytosol. Mannose-1-Phosphate Guanylyltransferase (GDP) (EC 2.7.7.22), encoded by 442563.3.peg.293.
- D-Mannose 6-phosphate ⇌ D-Fructose 6-phosphate in the cytosol. Mannose-6-Phosphate Isomerase (EC 5.3.1.8), encoded by 442563.3.peg.452.
- D-Fructose 6-phosphate + hydrogenphosphate → Acetyl phosphate + D-Erythrose 4-phosphate + Water in the cytosol. D-Fructose-6-phosphate D-erythrose-4-phosphate-lyase, no gene assigned.
- D-glucose ⇌ D-Fructose in the cytosol. xylose isomerase (EC 5.3.1.5), encoded by 442563.3.peg.512.
- ATP + D-Fructose → ADP + D-Fructose 6-phosphate + proton in the cytosol. Hexokinase (D-Fructose:ATP) (EC 2.7.1.1, 2.7.1.4), no gene assigned.

Genes: 442563.3.peg.124, 442563.3.peg.293, 442563.3.peg.452, 442563.3.peg.512